A KEGG organism pathway
Organism: Alkalimarinus sediminis (Prokaryotes > Bacteria > other Gammaproteobacteria > Alkalimarinus) (part 1 of 7)
Genes are placed on KEGG's reference pathway by orthology. The organism may not use every step.

Reaction sequence 1
1. Acetyl-[acyl-carrier protein] + Malonyl-[acyl-carrier protein] <=> Acetoacetyl-[acp]. Acetyl-[acyl-carrier protein] + Malonyl-[acyl-carrier protein] <=> Acetoacetyl-[acp] + CO2 + Acyl-carrier protein (R04355, EC 2.3.1.179, 2.3.1.41). Catalysed by 3-oxoacyl-[acyl-carrier-protein] synthase I: fabB (NNL22_09945), fabB (NNL22_14150); 3-oxoacyl-[acyl-carrier-protein] synthase II: fabF (NNL22_07790).
2. Acetoacetyl-[acp] <=> (3R)-3-Hydroxybutanoyl-[acyl-carrier protein]. (3R)-3-Hydroxybutanoyl-[acyl-carrier protein] + NADP+ <=> Acetoacetyl-[acp] + NADPH + H+ (R04533, EC 1.1.1.100). Catalysed by 3-oxoacyl-[acyl-carrier protein] reductase: NNL22_03600, fabG (NNL22_07800), NNL22_09775, NNL22_10950.
3. (3R)-3-Hydroxybutanoyl-[acyl-carrier protein] <=> But-2-enoyl-[acyl-carrier protein]. (3R)-3-Hydroxybutanoyl-[acyl-carrier protein] <=> But-2-enoyl-[acyl-carrier protein] + H2O (R04428, EC 4.2.1.59). Catalysed by 3-hydroxyacyl-[acyl-carrier protein] dehydratase / trans-2-decenoyl-[acyl-carrier protein] isomerase: fabA (NNL22_09950); 3-hydroxyacyl-[acyl-carrier-protein] dehydratase: fabZ (NNL22_09995).
4. But-2-enoyl-[acyl-carrier protein] <=> Butyryl-[acp]. Butyryl-[acp] + NAD+ <=> But-2-enoyl-[acyl-carrier protein] + NADH + H+ (R04429, EC 1.3.1.9). Catalysed by enoyl-[acyl-carrier protein] reductase I: NNL22_05695; enoyl-[acyl-carrier protein] reductase / trans-2-enoyl-CoA reductase (NAD+): NNL22_09940. Alternatively: Butyryl-[acp] + NADP+ <=> But-2-enoyl-[acyl-carrier protein] + NADPH + H+ (R04430, EC 1.3.1.10). Catalysed by enoyl-[acyl-carrier protein] reductase I: NNL22_05695.
5. Butyryl-[acp] + Malonyl-[acyl-carrier protein] <=> 3-Oxohexanoyl-[acp]. Butyryl-[acp] + Malonyl-[acyl-carrier protein] <=> 3-Oxohexanoyl-[acp] + CO2 + Acyl-carrier protein (R04952, EC 2.3.1.179, 2.3.1.41). Catalysed by 3-oxoacyl-[acyl-carrier-protein] synthase I: fabB; 3-oxoacyl-[acyl-carrier-protein] synthase II: fabF.
6. 3-Oxohexanoyl-[acp] <=> (3R)-3-Hydroxyhexanoyl-[acyl-carrier protein]. (3R)-3-Hydroxyhexanoyl-[acyl-carrier protein] + NADP+ <=> 3-Oxohexanoyl-[acp] + NADPH + H+ (R04953, EC 1.1.1.100). Catalysed by 3-oxoacyl-[acyl-carrier protein] reductase: NNL22_03600, fabG, NNL22_09775, NNL22_10950.
7. (3R)-3-Hydroxyhexanoyl-[acyl-carrier protein] <=> trans-Hex-2-enoyl-[acp]. (3R)-3-Hydroxyhexanoyl-[acyl-carrier protein] <=> trans-Hex-2-enoyl-[acp] + H2O (R04954, EC 4.2.1.59). Catalysed by 3-hydroxyacyl-[acyl-carrier protein] dehydratase / trans-2-decenoyl-[acyl-carrier protein] isomerase: fabA; 3-hydroxyacyl-[acyl-carrier-protein] dehydratase: fabZ.
8. trans-Hex-2-enoyl-[acp] <=> Hexanoyl-[acp]. Hexanoyl-[acp] + NAD+ <=> trans-Hex-2-enoyl-[acp] + NADH + H+ (R04955, EC 1.3.1.9). Catalysed by enoyl-[acyl-carrier protein] reductase I: NNL22_05695; enoyl-[acyl-carrier protein] reductase / trans-2-enoyl-CoA reductase (NAD+): NNL22_09940. Alternatively: Hexanoyl-[acp] + NADP+ <=> trans-Hex-2-enoyl-[acp] + NADPH + H+ (R04956, EC 1.3.1.10). Catalysed by enoyl-[acyl-carrier protein] reductase I: NNL22_05695.
9. Hexanoyl-[acp] + Malonyl-[acyl-carrier protein] <=> 3-Oxooctanoyl-[acp]. Hexanoyl-[acp] + Malonyl-[acyl-carrier protein] <=> 3-Oxooctanoyl-[acp] + CO2 + Acyl-carrier protein (R04957, EC 2.3.1.179, 2.3.1.41). Catalysed by 3-oxoacyl-[acyl-carrier-protein] synthase I: fabB; 3-oxoacyl-[acyl-carrier-protein] synthase II: fabF.
10. 3-Oxooctanoyl-[acp] <=> (3R)-3-Hydroxyoctanoyl-[acyl-carrier protein]. (3R)-3-Hydroxyoctanoyl-[acyl-carrier protein] + NADP+ <=> 3-Oxooctanoyl-[acp] + NADPH + H+ (R04536, EC 1.1.1.100). Catalysed by 3-oxoacyl-[acyl-carrier protein] reductase: NNL22_03600, fabG, NNL22_09775, NNL22_10950.
11. (3R)-3-Hydroxyoctanoyl-[acyl-carrier protein] <=> trans-Oct-2-enoyl-[acp]. (3R)-3-Hydroxyoctanoyl-[acyl-carrier protein] <=> trans-Oct-2-enoyl-[acp] + H2O (R04537, EC 4.2.1.59). Catalysed by 3-hydroxyacyl-[acyl-carrier protein] dehydratase / trans-2-decenoyl-[acyl-carrier protein] isomerase: fabA; 3-hydroxyacyl-[acyl-carrier-protein] dehydratase: fabZ.
12. trans-Oct-2-enoyl-[acp] <=> Octanoyl-[acp]. Octanoyl-[acp] + NAD+ <=> trans-Oct-2-enoyl-[acp] + NADH + H+ (R04958, EC 1.3.1.9). Catalysed by enoyl-[acyl-carrier protein] reductase I: NNL22_05695; enoyl-[acyl-carrier protein] reductase / trans-2-enoyl-CoA reductase (NAD+): NNL22_09940. Alternatively: Octanoyl-[acp] + NADP+ <=> trans-Oct-2-enoyl-[acp] + NADPH + H+ (R04959, EC 1.3.1.10). Catalysed by enoyl-[acyl-carrier protein] reductase I: NNL22_05695.
13. Octanoyl-[acp] + Malonyl-[acyl-carrier protein] <=> 3-Oxodecanoyl-[acp]. Octanoyl-[acp] + Malonyl-[acyl-carrier protein] <=> 3-Oxodecanoyl-[acp] + CO2 + Acyl-carrier protein (R04960, EC 2.3.1.179, 2.3.1.41). Catalysed by 3-oxoacyl-[acyl-carrier-protein] synthase I: fabB; 3-oxoacyl-[acyl-carrier-protein] synthase II: fabF.
14. 3-Oxodecanoyl-[acp] <=> (3R)-3-Hydroxydecanoyl-[acyl-carrier protein]. (3R)-3-Hydroxydecanoyl-[acyl-carrier protein] + NADP+ <=> 3-Oxodecanoyl-[acp] + NADPH (R04534, EC 1.1.1.100). Catalysed by 3-oxoacyl-[acyl-carrier protein] reductase: NNL22_03600, fabG, NNL22_09775, NNL22_10950.
15. (3R)-3-Hydroxydecanoyl-[acyl-carrier protein] <=> trans-Dec-2-enoyl-[acp]. (3R)-3-Hydroxydecanoyl-[acyl-carrier protein] <=> trans-Dec-2-enoyl-[acp] + H2O (R04535, EC 4.2.1.59). Catalysed by 3-hydroxyacyl-[acyl-carrier protein] dehydratase / trans-2-decenoyl-[acyl-carrier protein] isomerase: fabA; 3-hydroxyacyl-[acyl-carrier-protein] dehydratase: fabZ.
16. trans-Dec-2-enoyl-[acp] <=> Decanoyl-[acp]. Decanoyl-[acp] + NAD+ <=> trans-Dec-2-enoyl-[acp] + NADH + H+ (R04961, EC 1.3.1.9). Catalysed by enoyl-[acyl-carrier protein] reductase I: NNL22_05695; enoyl-[acyl-carrier protein] reductase / trans-2-enoyl-CoA reductase (NAD+): NNL22_09940. Alternatively: Decanoyl-[acp] + NADP+ <=> trans-Dec-2-enoyl-[acp] + NADPH + H+ (R04962, EC 1.3.1.10). Catalysed by enoyl-[acyl-carrier protein] reductase I: NNL22_05695.
17. Decanoyl-[acp] + Malonyl-[acyl-carrier protein] <=> 3-Oxododecanoyl-[acp]. Decanoyl-[acp] + Malonyl-[acyl-carrier protein] <=> 3-Oxododecanoyl-[acp] + CO2 + Acyl-carrier protein (R04963, EC 2.3.1.179, 2.3.1.41). Catalysed by 3-oxoacyl-[acyl-carrier-protein] synthase I: fabB; 3-oxoacyl-[acyl-carrier-protein] synthase II: fabF.
18. 3-Oxododecanoyl-[acp] <=> (3R)-3-Hydroxydodecanoyl-[acyl-carrier protein]. (3R)-3-Hydroxydodecanoyl-[acyl-carrier protein] + NADP+ <=> 3-Oxododecanoyl-[acp] + NADPH + H+ (R04964, EC 1.1.1.100). Catalysed by 3-oxoacyl-[acyl-carrier protein] reductase: NNL22_03600, fabG, NNL22_09775, NNL22_10950.
19. (3R)-3-Hydroxydodecanoyl-[acyl-carrier protein] <=> trans-Dodec-2-enoyl-[acp]. (3R)-3-Hydroxydodecanoyl-[acyl-carrier protein] <=> trans-Dodec-2-enoyl-[acp] + H2O (R04965, EC 4.2.1.59). Catalysed by 3-hydroxyacyl-[acyl-carrier protein] dehydratase / trans-2-decenoyl-[acyl-carrier protein] isomerase: fabA; 3-hydroxyacyl-[acyl-carrier-protein] dehydratase: fabZ.
20. trans-Dodec-2-enoyl-[acp] <=> Dodecanoyl-[acyl-carrier protein]. Dodecanoyl-[acyl-carrier protein] + NAD+ <=> trans-Dodec-2-enoyl-[acp] + NADH + H+ (R04724, EC 1.3.1.9). Catalysed by enoyl-[acyl-carrier protein] reductase I: NNL22_05695; enoyl-[acyl-carrier protein] reductase / trans-2-enoyl-CoA reductase (NAD+): NNL22_09940. Alternatively: Dodecanoyl-[acyl-carrier protein] + NADP+ <=> trans-Dodec-2-enoyl-[acp] + NADPH + H+ (R04725, EC 1.3.1.10). Catalysed by enoyl-[acyl-carrier protein] reductase I: NNL22_05695.
21. Dodecanoyl-[acyl-carrier protein] + Malonyl-[acyl-carrier protein] <=> 3-Oxotetradecanoyl-[acp]. Dodecanoyl-[acyl-carrier protein] + Malonyl-[acyl-carrier protein] <=> 3-Oxotetradecanoyl-[acp] + CO2 + Acyl-carrier protein (R04726, EC 2.3.1.179, 2.3.1.41). Catalysed by 3-oxoacyl-[acyl-carrier-protein] synthase I: fabB; 3-oxoacyl-[acyl-carrier-protein] synthase II: fabF.
22. 3-Oxotetradecanoyl-[acp] <=> (3R)-3-Hydroxytetradecanoyl-[acyl-carrier protein]. (3R)-3-Hydroxytetradecanoyl-[acyl-carrier protein] + NADP+ <=> 3-Oxotetradecanoyl-[acp] + NADPH + H+ (R04566, EC 1.1.1.100). Catalysed by 3-oxoacyl-[acyl-carrier protein] reductase: NNL22_03600, fabG, NNL22_09775, NNL22_10950.
23. (3R)-3-Hydroxytetradecanoyl-[acyl-carrier protein] <=> trans-Tetradec-2-enoyl-[acp]. (3R)-3-Hydroxytetradecanoyl-[acyl-carrier protein] <=> trans-Tetradec-2-enoyl-[acp] + H2O (R04568, EC 4.2.1.59). Catalysed by 3-hydroxyacyl-[acyl-carrier protein] dehydratase / trans-2-decenoyl-[acyl-carrier protein] isomerase: fabA; 3-hydroxyacyl-[acyl-carrier-protein] dehydratase: fabZ.
24. trans-Tetradec-2-enoyl-[acp] <=> Tetradecanoyl-[acp]. Tetradecanoyl-[acp] + NAD+ <=> trans-Tetradec-2-enoyl-[acp] + NADH + H+ (R04966, EC 1.3.1.9). Catalysed by enoyl-[acyl-carrier protein] reductase I: NNL22_05695; enoyl-[acyl-carrier protein] reductase / trans-2-enoyl-CoA reductase (NAD+): NNL22_09940. Alternatively: Tetradecanoyl-[acp] + NADP+ <=> trans-Tetradec-2-enoyl-[acp] + NADPH + H+ (R04967, EC 1.3.1.10). Catalysed by enoyl-[acyl-carrier protein] reductase I: NNL22_05695.
25. Tetradecanoyl-[acp] + Malonyl-[acyl-carrier protein] <=> 3-Oxohexadecanoyl-[acp]. Tetradecanoyl-[acp] + Malonyl-[acyl-carrier protein] <=> 3-Oxohexadecanoyl-[acp] + CO2 + Acyl-carrier protein (R04968, EC 2.3.1.179, 2.3.1.41). Catalysed by 3-oxoacyl-[acyl-carrier-protein] synthase I: fabB; 3-oxoacyl-[acyl-carrier-protein] synthase II: fabF.
26. 3-Oxohexadecanoyl-[acp] <=> (3R)-3-Hydroxypalmitoyl-[acyl-carrier protein]. (3R)-3-Hydroxypalmitoyl-[acyl-carrier protein] + NADP+ <=> 3-Oxohexadecanoyl-[acp] + NADPH + H+ (R04543, EC 1.1.1.100). Catalysed by 3-oxoacyl-[acyl-carrier protein] reductase: NNL22_03600, fabG, NNL22_09775, NNL22_10950.
27. (3R)-3-Hydroxypalmitoyl-[acyl-carrier protein] <=> trans-Hexadec-2-enoyl-[acp]. (3R)-3-Hydroxypalmitoyl-[acyl-carrier protein] <=> trans-Hexadec-2-enoyl-[acp] + H2O (R04544, EC 4.2.1.59). Catalysed by 3-hydroxyacyl-[acyl-carrier protein] dehydratase / trans-2-decenoyl-[acyl-carrier protein] isomerase: fabA; 3-hydroxyacyl-[acyl-carrier-protein] dehydratase: fabZ.
28. trans-Hexadec-2-enoyl-[acp] <=> Hexadecanoyl-[acp]. Hexadecanoyl-[acp] + NAD+ <=> trans-Hexadec-2-enoyl-[acp] + NADH + H+ (R04969, EC 1.3.1.9). Catalysed by enoyl-[acyl-carrier protein] reductase I: NNL22_05695; enoyl-[acyl-carrier protein] reductase / trans-2-enoyl-CoA reductase (NAD+): NNL22_09940. Alternatively: Hexadecanoyl-[acp] + NADP+ <=> trans-Hexadec-2-enoyl-[acp] + NADPH + H+ (R04970, EC 1.3.1.10). Catalysed by enoyl-[acyl-carrier protein] reductase I: NNL22_05695.

Reaction sequence 2
1. Palmitoyl-CoA <=> trans-Hexadec-2-enoyl-CoA. Palmitoyl-CoA + FAD <=> trans-Hexadec-2-enoyl-CoA + FADH2 (R01279, EC 1.3.8.7, 1.3.8.8). Catalysed by acyl-CoA dehydrogenase: NNL22_03010, NNL22_03470, NNL22_15185, NNL22_15210; long-chain-acyl-CoA dehydrogenase: NNL22_02485.
2. trans-Hexadec-2-enoyl-CoA <=> (S)-3-Hydroxyhexadecanoyl-CoA. (S)-3-Hydroxyhexadecanoyl-CoA <=> trans-Hexadec-2-enoyl-CoA + H2O (R04738, EC 4.2.1.17). Catalysed by 3-hydroxyacyl-CoA dehydrogenase / enoyl-CoA hydratase / 3-hydroxybutyryl-CoA epimerase: NNL22_09030; 3-hydroxyacyl-CoA dehydrogenase / enoyl-CoA hydratase / 3-hydroxybutyryl-CoA epimerase / enoyl-CoA isomerase: fadB (NNL22_04870).
3. (S)-3-Hydroxyhexadecanoyl-CoA <=> 3-Oxopalmitoyl-CoA. (S)-3-Hydroxyhexadecanoyl-CoA + NAD+ <=> 3-Oxopalmitoyl-CoA + NADH + H+ (R04737, EC 1.1.1.35). Catalysed by 3-hydroxyacyl-CoA dehydrogenase / enoyl-CoA hydratase / 3-hydroxybutyryl-CoA epimerase: NNL22_09030; 3-hydroxyacyl-CoA dehydrogenase / enoyl-CoA hydratase / 3-hydroxybutyryl-CoA epimerase / enoyl-CoA isomerase: fadB; 3-hydroxyacyl-CoA dehydrogenase: NNL22_06655.
4. 3-Oxopalmitoyl-CoA <=> Tetradecanoyl-CoA + Acetyl-CoA. Tetradecanoyl-CoA + Acetyl-CoA <=> CoA + 3-Oxopalmitoyl-CoA (R03991, EC 2.3.1.16). Catalysed by acetyl-CoA acyltransferase: fadA (NNL22_04875).
5. Tetradecanoyl-CoA <=> trans-Tetradec-2-enoyl-CoA. Tetradecanoyl-CoA + FAD <=> trans-Tetradec-2-enoyl-CoA + FADH2 (R03990, EC 1.3.8.7, 1.3.8.8). Catalysed by acyl-CoA dehydrogenase: NNL22_03010, NNL22_03470, NNL22_15185, NNL22_15210; long-chain-acyl-CoA dehydrogenase: NNL22_02485.
6. trans-Tetradec-2-enoyl-CoA <=> (S)-3-Hydroxytetradecanoyl-CoA. (S)-3-Hydroxytetradecanoyl-CoA <=> trans-Tetradec-2-enoyl-CoA + H2O (R04740, EC 4.2.1.17). Catalysed by 3-hydroxyacyl-CoA dehydrogenase / enoyl-CoA hydratase / 3-hydroxybutyryl-CoA epimerase: NNL22_09030; 3-hydroxyacyl-CoA dehydrogenase / enoyl-CoA hydratase / 3-hydroxybutyryl-CoA epimerase / enoyl-CoA isomerase: fadB.
7. (S)-3-Hydroxytetradecanoyl-CoA <=> 3-Oxotetradecanoyl-CoA. (S)-3-Hydroxytetradecanoyl-CoA + NAD+ <=> 3-Oxotetradecanoyl-CoA + NADH (R04739, EC 1.1.1.35). Catalysed by 3-hydroxyacyl-CoA dehydrogenase / enoyl-CoA hydratase / 3-hydroxybutyryl-CoA epimerase: NNL22_09030; 3-hydroxyacyl-CoA dehydrogenase / enoyl-CoA hydratase / 3-hydroxybutyryl-CoA epimerase / enoyl-CoA isomerase: fadB; 3-hydroxyacyl-CoA dehydrogenase: NNL22_06655.
8. 3-Oxotetradecanoyl-CoA <=> Lauroyl-CoA + Acetyl-CoA. Lauroyl-CoA + Acetyl-CoA <=> CoA + 3-Oxotetradecanoyl-CoA (R03858, EC 2.3.1.16). Catalysed by acetyl-CoA acyltransferase: fadA.
9. Lauroyl-CoA <=> 2-trans-Dodecenoyl-CoA. Lauroyl-CoA + FAD <=> 2-trans-Dodecenoyl-CoA + FADH2 (R03857, EC 1.3.8.7, 1.3.8.8). Catalysed by acyl-CoA dehydrogenase: NNL22_03010, NNL22_03470, NNL22_15185, NNL22_15210; long-chain-acyl-CoA dehydrogenase: NNL22_02485.
10. 2-trans-Dodecenoyl-CoA <=> (S)-3-Hydroxydodecanoyl-CoA. (S)-3-Hydroxydodecanoyl-CoA <=> 2-trans-Dodecenoyl-CoA + H2O (R04170, EC 4.2.1.17). Catalysed by 3-hydroxyacyl-CoA dehydrogenase / enoyl-CoA hydratase / 3-hydroxybutyryl-CoA epimerase: NNL22_09030; 3-hydroxyacyl-CoA dehydrogenase / enoyl-CoA hydratase / 3-hydroxybutyryl-CoA epimerase / enoyl-CoA isomerase: fadB.
11. (S)-3-Hydroxydodecanoyl-CoA <=> 3-Oxododecanoyl-CoA. (S)-3-Hydroxydodecanoyl-CoA + NAD+ <=> 3-Oxododecanoyl-CoA + NADH + H+ (R04741, EC 1.1.1.35). Catalysed by 3-hydroxyacyl-CoA dehydrogenase / enoyl-CoA hydratase / 3-hydroxybutyryl-CoA epimerase: NNL22_09030; 3-hydroxyacyl-CoA dehydrogenase / enoyl-CoA hydratase / 3-hydroxybutyryl-CoA epimerase / enoyl-CoA isomerase: fadB; 3-hydroxyacyl-CoA dehydrogenase: NNL22_06655.
12. 3-Oxododecanoyl-CoA <=> Decanoyl-CoA + Acetyl-CoA. Decanoyl-CoA + Acetyl-CoA <=> CoA + 3-Oxododecanoyl-CoA (R04742, EC 2.3.1.16). Catalysed by acetyl-CoA acyltransferase: fadA.
13. Decanoyl-CoA <=> trans-Dec-2-enoyl-CoA. Decanoyl-CoA + FAD <=> trans-Dec-2-enoyl-CoA + FADH2 (R04754, EC 1.3.8.7, 1.3.8.8). Catalysed by acyl-CoA dehydrogenase: NNL22_03010, NNL22_03470, NNL22_15185, NNL22_15210; long-chain-acyl-CoA dehydrogenase: NNL22_02485.
14. trans-Dec-2-enoyl-CoA <=> (S)-Hydroxydecanoyl-CoA. (S)-Hydroxydecanoyl-CoA <=> trans-Dec-2-enoyl-CoA + H2O (R04744, EC 4.2.1.17). Catalysed by 3-hydroxyacyl-CoA dehydrogenase / enoyl-CoA hydratase / 3-hydroxybutyryl-CoA epimerase: NNL22_09030; 3-hydroxyacyl-CoA dehydrogenase / enoyl-CoA hydratase / 3-hydroxybutyryl-CoA epimerase / enoyl-CoA isomerase: fadB.
15. (S)-Hydroxydecanoyl-CoA <=> 3-Oxodecanoyl-CoA. (S)-Hydroxydecanoyl-CoA + NAD+ <=> 3-Oxodecanoyl-CoA + NADH + H+ (R04743, EC 1.1.1.35). Catalysed by 3-hydroxyacyl-CoA dehydrogenase: NNL22_06655.
16. 3-Oxodecanoyl-CoA <=> Octanoyl-CoA + Acetyl-CoA. Octanoyl-CoA + Acetyl-CoA <=> CoA + 3-Oxodecanoyl-CoA (R03778, EC 2.3.1.16). Catalysed by acetyl-CoA acyltransferase: fadA.
17. Octanoyl-CoA <=> trans-Oct-2-enoyl-CoA. Octanoyl-CoA + FAD <=> trans-Oct-2-enoyl-CoA + FADH2 (R03777, EC 1.3.8.7, 1.3.8.8). Catalysed by acyl-CoA dehydrogenase: NNL22_03010, NNL22_03470, NNL22_15185, NNL22_15210; long-chain-acyl-CoA dehydrogenase: NNL22_02485.
18. trans-Oct-2-enoyl-CoA <=> (S)-3-Hydroxyoctanoyl-CoA. (S)-3-Hydroxyoctanoyl-CoA <=> trans-Oct-2-enoyl-CoA + H2O (R04746, EC 4.2.1.17). Catalysed by 3-hydroxyacyl-CoA dehydrogenase / enoyl-CoA hydratase / 3-hydroxybutyryl-CoA epimerase: NNL22_09030; 3-hydroxyacyl-CoA dehydrogenase / enoyl-CoA hydratase / 3-hydroxybutyryl-CoA epimerase / enoyl-CoA isomerase: fadB.
19. (S)-3-Hydroxyoctanoyl-CoA <=> 3-Oxooctanoyl-CoA. (S)-3-Hydroxyoctanoyl-CoA + NAD+ <=> 3-Oxooctanoyl-CoA + NADH + H+ (R04745, EC 1.1.1.35). Catalysed by 3-hydroxyacyl-CoA dehydrogenase / enoyl-CoA hydratase / 3-hydroxybutyryl-CoA epimerase: NNL22_09030; 3-hydroxyacyl-CoA dehydrogenase / enoyl-CoA hydratase / 3-hydroxybutyryl-CoA epimerase / enoyl-CoA isomerase: fadB; 3-hydroxyacyl-CoA dehydrogenase: NNL22_06655.
20. 3-Oxooctanoyl-CoA <=> Hexanoyl-CoA + Acetyl-CoA. Hexanoyl-CoA + Acetyl-CoA <=> CoA + 3-Oxooctanoyl-CoA (R04747, EC 2.3.1.16). Catalysed by acetyl-CoA acyltransferase: fadA.
21. Hexanoyl-CoA <=> trans-Hex-2-enoyl-CoA. Hexanoyl-CoA + FAD <=> trans-Hex-2-enoyl-CoA + FADH2 (R04751, EC 1.3.8.7, 1.3.8.8). Catalysed by acyl-CoA dehydrogenase: NNL22_03010, NNL22_03470, NNL22_15185, NNL22_15210; long-chain-acyl-CoA dehydrogenase: NNL22_02485.
22. trans-Hex-2-enoyl-CoA <=> (S)-Hydroxyhexanoyl-CoA. (S)-Hydroxyhexanoyl-CoA <=> trans-Hex-2-enoyl-CoA + H2O (R04749, EC 4.2.1.17). Catalysed by 3-hydroxyacyl-CoA dehydrogenase / enoyl-CoA hydratase / 3-hydroxybutyryl-CoA epimerase: NNL22_09030; 3-hydroxyacyl-CoA dehydrogenase / enoyl-CoA hydratase / 3-hydroxybutyryl-CoA epimerase / enoyl-CoA isomerase: fadB.
23. (S)-Hydroxyhexanoyl-CoA <=> 3-Oxohexanoyl-CoA. (S)-Hydroxyhexanoyl-CoA + NAD+ <=> 3-Oxohexanoyl-CoA + NADH + H+ (R04748, EC 1.1.1.35). Catalysed by 3-hydroxyacyl-CoA dehydrogenase / enoyl-CoA hydratase / 3-hydroxybutyryl-CoA epimerase: NNL22_09030; 3-hydroxyacyl-CoA dehydrogenase / enoyl-CoA hydratase / 3-hydroxybutyryl-CoA epimerase / enoyl-CoA isomerase: fadB; 3-hydroxyacyl-CoA dehydrogenase: NNL22_06655.
24. 3-Oxohexanoyl-CoA <=> Butanoyl-CoA + Acetyl-CoA. Acetyl-CoA + Butanoyl-CoA <=> CoA + 3-Oxohexanoyl-CoA (R01177, EC 2.3.1.16, 2.3.1.9). Catalysed by acetyl-CoA C-acetyltransferase: NNL22_02445, NNL22_09025, NNL22_09770, NNL22_10470; acetyl-CoA acyltransferase: fadA.
25. Butanoyl-CoA <=> Crotonoyl-CoA. Butanoyl-CoA + FAD <=> FADH2 + Crotonoyl-CoA (R01175, EC 1.3.8.7). Catalysed by acyl-CoA dehydrogenase: NNL22_03010, NNL22_03470, NNL22_15185, NNL22_15210.
26. Crotonoyl-CoA <=> (S)-3-Hydroxybutanoyl-CoA. (S)-3-Hydroxybutanoyl-CoA <=> Crotonoyl-CoA + H2O (R03026, EC 4.2.1.17). Catalysed by 3-hydroxyacyl-CoA dehydrogenase / enoyl-CoA hydratase / 3-hydroxybutyryl-CoA epimerase: NNL22_09030; 3-hydroxyacyl-CoA dehydrogenase / enoyl-CoA hydratase / 3-hydroxybutyryl-CoA epimerase / enoyl-CoA isomerase: fadB.
27. (S)-3-Hydroxybutanoyl-CoA <=> Acetoacetyl-CoA. (S)-3-Hydroxybutanoyl-CoA + NAD+ <=> Acetoacetyl-CoA + NADH + H+ (R01975, EC 1.1.1.35). Catalysed by 3-hydroxyacyl-CoA dehydrogenase / enoyl-CoA hydratase / 3-hydroxybutyryl-CoA epimerase: NNL22_09030; 3-hydroxyacyl-CoA dehydrogenase / enoyl-CoA hydratase / 3-hydroxybutyryl-CoA epimerase / enoyl-CoA isomerase: fadB; 3-hydroxyacyl-CoA dehydrogenase: NNL22_06655.
28. Acetoacetyl-CoA <=> Acetyl-CoA. 2 Acetyl-CoA <=> CoA + Acetoacetyl-CoA (R00238, EC 2.3.1.16, 2.3.1.9). Catalysed by acetyl-CoA C-acetyltransferase: NNL22_02445, NNL22_09025, NNL22_09770, NNL22_10470; acetyl-CoA acyltransferase: fadA.

Reaction sequence 3 (genes listed for only part of it)
1. GTP <=> Formamidopyrimidine nucleoside triphosphate. GTP + H2O <=> Formamidopyrimidine nucleoside triphosphate (R00428, EC 3.5.4.16). Catalysed by GTP cyclohydrolase IA: folE (NNL22_01160), folE (NNL22_17275).
2. Formamidopyrimidine nucleoside triphosphate <=> 2,5-Diaminopyrimidine nucleoside triphosphate. Formamidopyrimidine nucleoside triphosphate + H2O <=> 2,5-Diaminopyrimidine nucleoside triphosphate + Formate (R05046, EC 3.5.4.16). Catalysed by GTP cyclohydrolase IA: folE.
3. 2,5-Diaminopyrimidine nucleoside triphosphate <=> 2,5-Diamino-6-(5'-triphosphoryl-3',4'-trihydroxy-2'-oxopentyl)-amino-4-oxopyrimidine (R05048, EC 3.5.4.16). Catalysed by GTP cyclohydrolase IA: folE.
4. 2,5-Diamino-6-(5'-triphosphoryl-3',4'-trihydroxy-2'-oxopentyl)-amino-4-oxopyrimidine <=> 7,8-Dihydroneopterin 3'-triphosphate. 7,8-Dihydroneopterin 3'-triphosphate + H2O <=> 2,5-Diamino-6-(5'-triphosphoryl-3',4'-trihydroxy-2'-oxopentyl)-amino-4-oxopyrimidine (R04639, EC 3.5.4.16). Catalysed by GTP cyclohydrolase IA: folE.
5. 7,8-Dihydroneopterin 3'-triphosphate <=> Dihydroneopterin phosphate. Reaction R04638. No gene is listed for this step.
6. Dihydroneopterin phosphate <=> 7,8-Dihydroneopterin. Reaction R04621. No gene is listed for this step.
Alternative to steps 5-6: 7,8-Dihydroneopterin 3'-triphosphate <=> 7,8-Dihydroneopterin. 7,8-Dihydroneopterin 3'-triphosphate + 3 H2O <=> 7,8-Dihydroneopterin + 3 Orthophosphate (R04620, EC 3.1.3.1). Catalysed by alkaline phosphatase: NNL22_16585.
7. 7,8-Dihydroneopterin <=> 6-(Hydroxymethyl)-7,8-dihydropterin. 7,8-Dihydroneopterin <=> Glycolaldehyde + 6-(Hydroxymethyl)-7,8-dihydropterin (R03504, EC 4.1.2.25). Catalysed by 7,8-dihydroneopterin aldolase/epimerase/oxygenase: folB (NNL22_01715).
8. 6-(Hydroxymethyl)-7,8-dihydropterin <=> 6-Hydroxymethyl-7,8-dihydropterin diphosphate. ATP + 6-(Hydroxymethyl)-7,8-dihydropterin <=> AMP + 6-Hydroxymethyl-7,8-dihydropterin diphosphate (R03503, EC 2.7.6.3). Catalysed by 2-amino-4-hydroxy-6-hydroxymethyldihydropteridine diphosphokinase: folK (NNL22_01720), folK (NNL22_01740).
9. From the product of step 7: 6-(Hydroxymethyl)-7,8-dihydropterin <=> Dihydropteroate. 6-(Hydroxymethyl)-7,8-dihydropterin + 4-Aminobenzoate <=> Dihydropteroate + H2O (R03066, EC 2.5.1.15). Catalysed by dihydropteroate synthase: folP (NNL22_14450).
10. From the product of step 8: 6-Hydroxymethyl-7,8-dihydropterin diphosphate <=> Dihydropteroate. 6-Hydroxymethyl-7,8-dihydropterin diphosphate + 4-Aminobenzoate <=> Diphosphate + Dihydropteroate (R03067, EC 2.5.1.15). Catalysed by dihydropteroate synthase: folP.
11. Dihydropteroate <=> Dihydrofolate. ATP + Dihydropteroate + L-Glutamate <=> ADP + Orthophosphate + Dihydrofolate (R02237, EC 6.3.2.12, 6.3.2.17). Catalysed by dihydrofolate synthase / folylpolyglutamate synthase: folC (NNL22_05615).
12. Dihydrofolate <=> Tetrahydrofolate. Tetrahydrofolate + NAD+ <=> Dihydrofolate + NADH + H+ (R00936, EC 1.5.1.3). Catalysed by dihydrofolate reductase: NNL22_12340; dihydromonapterin reductase / dihydrofolate reductase: folM (NNL22_01165). Alternatively: Tetrahydrofolate + NADP+ <=> Dihydrofolate + NADPH + H+ (R00939, EC 1.5.1.3). Catalysed by dihydrofolate reductase: NNL22_12340; dihydromonapterin reductase / dihydrofolate reductase: folM.

Reaction sequence 4
1. 5-Phospho-alpha-D-ribose 1-diphosphate + L-Glutamine <=> 5-Phosphoribosylamine. 5-Phosphoribosylamine + Diphosphate + L-Glutamate <=> L-Glutamine + 5-Phospho-alpha-D-ribose 1-diphosphate + H2O (R01072, EC 2.4.2.14). Catalysed by amidophosphoribosyltransferase: purF (NNL22_05630).
2. 5-Phosphoribosylamine <=> 5'-Phosphoribosylglycinamide. ATP + 5-Phosphoribosylamine + Glycine <=> ADP + Orthophosphate + 5'-Phosphoribosylglycinamide (R04144, EC 6.3.4.13). Catalysed by phosphoribosylamine---glycine ligase: purD (NNL22_15305).
3. 5'-Phosphoribosylglycinamide <=> 5'-Phosphoribosyl-N-formylglycinamide. 10-Formyltetrahydrofolate + 5'-Phosphoribosylglycinamide <=> Tetrahydrofolate + 5'-Phosphoribosyl-N-formylglycinamide (R04325, EC 2.1.2.2). Catalysed by phosphoribosylglycinamide formyltransferase 1: purN (NNL22_09545). Alternatively: Formate + ATP + 5'-Phosphoribosylglycinamide <=> ADP + Orthophosphate + 5'-Phosphoribosyl-N-formylglycinamide (R06974, EC 6.3.1.21). Catalysed by phosphoribosylglycinamide formyltransferase 2: purT (NNL22_08975).
4. 5'-Phosphoribosyl-N-formylglycinamide <=> 2-(Formamido)-N1-(5'-phosphoribosyl)acetamidine. ATP + 5'-Phosphoribosyl-N-formylglycinamide + L-Glutamine + H2O <=> ADP + Orthophosphate + 2-(Formamido)-N1-(5'-phosphoribosyl)acetamidine + L-Glutamate (R04463, EC 6.3.5.3). Catalysed by phosphoribosylformylglycinamidine synthase: purL (NNL22_09000).
5. 2-(Formamido)-N1-(5'-phosphoribosyl)acetamidine <=> Aminoimidazole ribotide. ATP + 2-(Formamido)-N1-(5'-phosphoribosyl)acetamidine <=> ADP + Orthophosphate + Aminoimidazole ribotide (R04208, EC 6.3.3.1). Catalysed by phosphoribosylformylglycinamidine cyclo-ligase: purM (NNL22_09540).
6. Aminoimidazole ribotide <=> 5-Carboxyamino-1-(5-phospho-D-ribosyl)imidazole. ATP + Aminoimidazole ribotide + HCO3- <=> ADP + Orthophosphate + 5-Carboxyamino-1-(5-phospho-D-ribosyl)imidazole (R07404, EC 6.3.4.18). Catalysed by 5-(carboxyamino)imidazole ribonucleotide synthase: NNL22_03655.
7. 5-Carboxyamino-1-(5-phospho-D-ribosyl)imidazole <=> 1-(5-Phospho-D-ribosyl)-5-amino-4-imidazolecarboxylate (R07405, EC 5.4.99.18). Catalysed by 5-(carboxyamino)imidazole ribonucleotide mutase: purE (NNL22_03660).
8. 1-(5-Phospho-D-ribosyl)-5-amino-4-imidazolecarboxylate <=> 1-(5'-Phosphoribosyl)-5-amino-4-(N-succinocarboxamide)-imidazole. ATP + 1-(5-Phospho-D-ribosyl)-5-amino-4-imidazolecarboxylate + L-Aspartate <=> ADP + Orthophosphate + 1-(5'-Phosphoribosyl)-5-amino-4-(N-succinocarboxamide)-imidazole (R04591, EC 6.3.2.6). Catalysed by phosphoribosylaminoimidazole-succinocarboxamide synthase: NNL22_04405.
9. 1-(5'-Phosphoribosyl)-5-amino-4-(N-succinocarboxamide)-imidazole <=> 1-(5'-Phosphoribosyl)-5-amino-4-imidazolecarboxamide. 1-(5'-Phosphoribosyl)-5-amino-4-(N-succinocarboxamide)-imidazole <=> Fumarate + 1-(5'-Phosphoribosyl)-5-amino-4-imidazolecarboxamide (R04559, EC 4.3.2.2). Catalysed by adenylosuccinate lyase: purB (NNL22_05925).
10. 1-(5'-Phosphoribosyl)-5-amino-4-imidazolecarboxamide <=> 1-(5'-Phosphoribosyl)-5-formamido-4-imidazolecarboxamide. 10-Formyltetrahydrofolate + 1-(5'-Phosphoribosyl)-5-amino-4-imidazolecarboxamide <=> Tetrahydrofolate + 1-(5'-Phosphoribosyl)-5-formamido-4-imidazolecarboxamide (R04560, EC 2.1.2.3). Catalysed by phosphoribosylaminoimidazolecarboxamide formyltransferase / IMP cyclohydrolase: purH (NNL22_15300).
11. 1-(5'-Phosphoribosyl)-5-formamido-4-imidazolecarboxamide <=> IMP. IMP + H2O <=> 1-(5'-Phosphoribosyl)-5-formamido-4-imidazolecarboxamide (R01127, EC 3.5.4.10). Catalysed by phosphoribosylaminoimidazolecarboxamide formyltransferase / IMP cyclohydrolase: purH.

Reaction sequence 5
1. Acetyl-CoA + Oxaloacetate <=> Citrate. Citrate + CoA <=> Acetyl-CoA + H2O + Oxaloacetate (R00351, EC 2.3.3.1, 2.3.3.5). Catalysed by citrate synthase: gltA (NNL22_04890); 2-methylcitrate synthase: prpC (NNL22_09805).
2. Citrate <=> Isocitrate. Citrate <=> cis-Aconitate + H2O (R01325, EC 4.2.1.3). Catalysed by aconitate hydratase 2 / 2-methylisocitrate dehydratase: acnB (NNL22_07705). Then: Isocitrate <=> cis-Aconitate + H2O (R01900, EC 4.2.1.3). Catalysed by aconitate hydratase 2 / 2-methylisocitrate dehydratase: acnB. Alternatively: Citrate <=> Isocitrate (R01324, EC 4.2.1.3). Catalysed by aconitate hydratase 2 / 2-methylisocitrate dehydratase: acnB.
3. Isocitrate <=> 2-Oxoglutarate. Isocitrate + NADP+ <=> Oxalosuccinate + NADPH + H+ (R01899, EC 1.1.1.42). Catalysed by isocitrate dehydrogenase: NNL22_12060. Then: Oxalosuccinate <=> 2-Oxoglutarate + CO2 (R00268, EC 1.1.1.42). Catalysed by isocitrate dehydrogenase: NNL22_12060. Alternatively: Isocitrate + NADP+ <=> 2-Oxoglutarate + CO2 + NADPH + H+ (R00267, EC 1.1.1.42). Catalysed by isocitrate dehydrogenase: NNL22_12060.
4. 2-Oxoglutarate + Enzyme N6-(lipoyl)lysine => [Dihydrolipoyllysine-residue succinyltransferase] S-succinyldihydrolipoyllysine. 2-Oxoglutarate + Thiamin diphosphate <=> 3-Carboxy-1-hydroxypropyl-ThPP + CO2 (R00621, EC 1.2.4.2). Catalysed by 2-oxoglutarate dehydrogenase E1 component: NNL22_04915. Then: 3-Carboxy-1-hydroxypropyl-ThPP + Enzyme N6-(lipoyl)lysine <=> [Dihydrolipoyllysine-residue succinyltransferase] S-succinyldihydrolipoyllysine + Thiamin diphosphate (R03316, EC 1.2.4.2). Catalysed by 2-oxoglutarate dehydrogenase E1 component: NNL22_04915. Alternatively: 2-Oxoglutarate + Enzyme N6-(lipoyl)lysine <=> [Dihydrolipoyllysine-residue succinyltransferase] S-succinyldihydrolipoyllysine + CO2 (R01700, EC 1.2.4.2). Catalysed by 2-oxoglutarate dehydrogenase E1 component: NNL22_04915.
5. [Dihydrolipoyllysine-residue succinyltransferase] S-succinyldihydrolipoyllysine => Succinyl-CoA + Enzyme N6-(dihydrolipoyl)lysine. Succinyl-CoA + Enzyme N6-(dihydrolipoyl)lysine <=> CoA + [Dihydrolipoyllysine-residue succinyltransferase] S-succinyldihydrolipoyllysine (R02570, EC 2.3.1.61). Catalysed by 2-oxoglutarate dehydrogenase E2 component (dihydrolipoamide succinyltransferase): odhB (NNL22_04920).
6. Enzyme N6-(dihydrolipoyl)lysine <=> Enzyme N6-(lipoyl)lysine. Enzyme N6-(dihydrolipoyl)lysine + NAD+ <=> Enzyme N6-(lipoyl)lysine + NADH + H+ (R07618, EC 1.8.1.4). Catalysed by dihydrolipoyl dehydrogenase: lpdA (NNL22_04925), NNL22_15315.
7. Succinyl-CoA <=> Succinate. ATP + Succinate + CoA <=> ADP + Orthophosphate + Succinyl-CoA (R00405, EC 6.2.1.5). Catalysed by succinyl-CoA synthetase alpha subunit: sucD (NNL22_04935); succinyl-CoA synthetase beta subunit: sucC (NNL22_04930).
8. Succinate <=> Fumarate. Quinone + Succinate <=> Hydroquinone + Fumarate (R02164, EC 1.3.5.1). Catalysed by succinate dehydrogenase flavoprotein subunit: sdhA (NNL22_04905); succinate dehydrogenase iron-sulfur subunit: NNL22_04910; succinate dehydrogenase cytochrome b subunit: sdhC (NNL22_04895); succinate dehydrogenase membrane anchor subunit: sdhD (NNL22_04900).
9. Fumarate <=> (S)-Malate. (S)-Malate <=> Fumarate + H2O (R01082, EC 4.2.1.2). Catalysed by fumarate hydratase, class I: NNL22_08875.
10. (S)-Malate <=> Oxaloacetate. (S)-Malate + Quinone <=> Oxaloacetate + Hydroquinone (R00361, EC 1.1.5.4). Catalysed by malate dehydrogenase (quinone): mqo (NNL22_00630).

Reaction sequence 6
1. L-Aspartate <=> 4-Phospho-L-aspartate. ATP + L-Aspartate <=> ADP + 4-Phospho-L-aspartate (R00480, EC 2.7.2.4). Catalysed by aspartate kinase: NNL22_02175, NNL22_09405.
2. 4-Phospho-L-aspartate <=> L-Aspartate 4-semialdehyde. L-Aspartate 4-semialdehyde + Orthophosphate + NADP+ <=> 4-Phospho-L-aspartate + NADPH + H+ (R02291, EC 1.2.1.11). Catalysed by aspartate-semialdehyde dehydrogenase: asd (NNL22_05580).
3. L-Aspartate 4-semialdehyde <=> (2S,4S)-4-Hydroxy-2,3,4,5-tetrahydrodipicolinate. L-Aspartate 4-semialdehyde + Pyruvate <=> (2S,4S)-4-Hydroxy-2,3,4,5-tetrahydrodipicolinate + H2O (R10147, EC 4.3.3.7). Catalysed by 4-hydroxy-tetrahydrodipicolinate synthase: dapA (NNL22_04395).

The pathway described above: Metabolic pathways - Alkalimarinus sediminis
KEGG pathway asem01100
Class: Pathway map
